ModelinRefCondition_mgdg180_c (bgoli/cbmpy-dev): genome-scale metabolic model of an organism or community that the file does not name
File ModelinRefCondition_mgdg180_c.xml in the GitHub repository bgoli/cbmpy-dev.
Model "FAMESynFBAModel_5a03c09ddb57799ed03435916b9114e0" (cbmpy_fbc_model) generated with CBMPy (0.7.3.346) on Sun, 09 Oct 2016 21:55:41.

The model has 905 reactions, 817 metabolites and 0 genes. Metabolites by compartment: cytosol 696, periplasm 59, extracellular space 52, thylakoid lumen 10.
The model file names no subsystems; reactions are grouped by the subsystem or pathway that their identifiers have in BiGG, VMH, KEGG or MetaCyc, so a group may be only a fragment of its pathway.

Subsystems (reactions, genes):
- Cell Envelope Biosynthesis: 70, 0
- Cofactor and Prosthetic Group Biosynthesis: 67, 0
- Exchange and demand reactions: 61, 0
- Reactions with no subsystem: 47, 0
- Transport, Outer Membrane Porin: 44, 0
- Nucleotide Salvage Pathway: 40, 0
- Transport: 35, 0
- Arginine and proline metabolism: 34, 0
- Fatty acid biosynthesis: 30, 0
- Glycerophospholipid metabolism: 24, 0
- Transport, Inner Membrane: 23, 0
- Galactolipids metabolism: 23, 0
- Glycolysis / Gluconeogenesis: 22, 0
- Alternate Carbon Metabolism: 19, 0
- Tyrosine, Tryptophan, and Phenylalanine Metabolism: 19, 0
- tRNA charging: 19, 0
- Porphyrin and chlorophyll metabolism: 19, 0
- Purine and Pyrimidine Biosynthesis: 17, 0
- Oxidative Phosphorylation: 16, 0
- Valine, leucine, and isoleucine metabolism: 14, 0
- Carotenoid biosynthesis: 13, 0
- Pentose phosphate pathway: 12, 0
- Folate Metabolism: 12, 0
- Photosynthesis: 11, 0
- Inorganic Ion Transport and Metabolism: 11, 0
- Sulfolipid Biosynthesis: 10, 0
- Histidine metabolism: 10, 0
- Threonine and Lysine Metabolism: 10, 0
- Citric Acid Cycle: 7, 0
- Ubiquinone and other pterpenoids biosynthesis: 7, 0
- Alanine and Aspartate Metabolism: 6, 0
- Cysteine Metabolism: 6, 0
- Glutamate metabolism: 6, 0
- Lipopolysaccharide Biosynthesis / Recycling: 5, 0
- Pyruvate metabolism: 5, 0
- Glyoxylate and dicarboxylate metabolism: 5, 0
- Nitrogen metabolism: 5, 0
- Methionine Metabolism: 5, 0
- Vitamins and Cofactor Biosynthesis: 4, 0
- Riboflavin metabolism: 3, 0
- Starch and sucrose metabolism: 3, 0
- Fructose and mannose metabolism: 3, 0
- Terpenoid backbone biosynthesis: 3, 0
- Methylglyoxal Metabolism: 3, 0
- Anaplerotic Reactions: 3, 0
- Membrane Lipid Metabolism: 3, 0
- Peptidoglycan biosynthesis: 2, 0
- Vitamin B6 metabolism: 2, 0
- Butanoate metabolism: 2, 0
- Glyoxylate Metabolism: 2, 0
- Cofactor biosynthesis: Vitamin B12: 2, 0
- Heme Degradation: 2, 0
- PHB byosynthesis: 2, 0
- Nucleotides: 2, 0
- cyanophycin metabolism: 2, 0
- Central Metabolism: 2, 0
- Steroid biosynthesis: 2, 0
- Purine metabolism: 2, 0
- NAD Metabolism: 2, 0
- Pyrimidine metabolism: 2, 0
- Gluconeogenesis: 2, 0
- Glycine, serine, alanine, and threonine metabolism: 2, 0
- Polyprenyl Metabolism: 2, 0
- Glycogen and sucrose metabolism: 2, 0
- Tyrosine metabolism: 2, 0
- Folate biosynthesis: 2, 0
- Galactose metabolism: 2, 0
- Glutathione metabolism: 2, 0
- Glycine and Serine Metabolism: 2, 0
- Purine synthesis: 2, 0
- Transport: Thylakoid Membrane: 2, 0
- Nucleotide Metabolism: 1, 0
- Tetrahydrobiopterin: 1, 0
- ROS Detoxification: 1, 0
- Respiration: 1, 0
- Carbon fixation: 1, 0
- TCA cycle: 1, 0
- Amino Acid Metabolism: 1, 0
- Sulfur Cysteine and methionine metabolism: 1, 0
- Sterol Metabolism: 1, 0
- beta-Alanine metabolism: 1, 0
- Pyridoxine Metabolism: 1, 0
- Hydrogen production: 1, 0
- Phenylalanine metabolism: 1, 0
- Transport, Outer Membrane: 1, 0
- Cholesterol metabolism: 1, 0
- Thiamin Biosynthesis: 1, 0
- Thiamine metabolism: 1, 0
- CoA Biosynthesis: 1, 0
- Transport, extracellular: 1, 0
- Urea cycle/amino group metabolism: 1, 0
- Calvin cycle/Pentose phosphate pathway: 1, 0
- Biomass and maintenance functions: 1, 0
- IMP Biosynthesis: 1, 0
- Transport, ABC system: 1, 0
- Vitamin B12 metabolism: 1, 0
- COA SYNTHESIS: 1, 0
- Tryptophan metabolism: 1, 0
- Peptidoglycan Metabolism: 1, 0
- Cofactor and Prosthetic Group Biosynthesis, Porphyrin and Chlorophyll Metabolism: 1, 0
- Heme synthesis: 1, 0
- Inositol phosphate metabolism: 1, 0
- Terpenoid Biosynthesis: 1, 0
- Phenylalanine, tyrosine and tryptophan biosynthesis: 1, 0
- Glycerolipid metabolism: 1, 0
- Phylloquinone biosynthesis: 1, 0
- Glycine, serine and threonine metabolism: 1, 0
- Methionine and cysteine metabolism: 1, 0
- UREA CYCLE: 1, 0
- Photorespiration/Glyoxylate Degredation: 1, 0
- Aminosugar metabolism: 1, 0
- Carbohydrate Metabolism: 1, 0

Biomass reaction BiomassLipid: 0.13211 Digalactosyl-diacylglycerol(n-C16) + 0.009757 Digalactosyl-diacylglycerol(n-C16_1) + 0.00226 Digalactosyl-diacylglycerol(n-C18_0) + 0.002953 Digalactosyl-diacylglycerol(n-C18_1) + 0.002953 Digalactosyl-diacylglycerol(n-C18_1) + 0.033727 Digalactosyl-diacylglycerol(n-C18_2) + 0.073361 Digalactosyl-diacylglycerol(n-C18_3) + 0.000963 Digalactosyl-diacylglycerol(n-C18_3) + 0.00398 Digalactosyl-diacylglycerol(n-C18_4) + 0.192938 1,2-Diacyl-3-beta-D-galactosyl-sn-glycerol (n-C16) + 0.01123 1,2-Diacyl-3-beta-D-galactosyl-sn-glycerol (n-C16_1) + 0.000497 1,2-Diacyl-3-beta-D-galactosyl-sn-glycerol (n-C18_0) + 0.004602 1,2-Diacyl-3-beta-D-galactosyl-sn-glycerol (n-C18_1) + 0.004602 1,2-Diacyl-3-beta-D-galactosyl-sn-glycerol (n-C18_1) + 0.061434 1,2-Diacyl-3-beta-D-galactosyl-sn-glycerol (n-C18_2) + 0.091587 1,2-Diacyl-3-beta-D-galactosyl-sn-glycerol (n-C18_3) + 0.00046 1,2-Diacyl-3-beta-D-galactosyl-sn-glycerol (n-C18_3) + 0.002761 1,2-Diacyl-3-beta-D-galactosyl-sn-glycerol (n-C18_4) + 0.05087 Phosphatidylglycerol (dihexadecanoyl, n-C16_0) + 0.000867 Phosphatidylglycerol (dihexadec-9-enoyl, n-C16_1) + 0.001744 Phosphatidylglycerol (dioctadecanoyl, n-C18_0) + 0.003246 Phosphatidylglycerol (dioctadec-9-enoyl, n-C18_1) + 0.003246 Phosphatidylglycerol (dioctadec-enoyl, n-C18_1) + 0.032967 Phosphatidylglycerol (dioctadec-9-12-dienoyl, n-C18_2) + 6e-06 Phosphatidylglycerol (dioctadec-6-9-12-trienoyl, n-C18_3) + 0.008236 Phosphatidylglycerol (dioctadec-9-12-15-trienoyl, n-C18_3) + 6e-06 Phosphatidylglycerol (dioctadec-6-9-12-15-tetraenoyl, n-C18_4) + 0.151958 Sulfoquinovosyldiacylglycerol (n-C16_0) + 0.017555 Sulfoquinovosyldiacylglycerol (n-C16_1) + 0.003336 Sulfoquinovosyldiacylglycerol (n-C18_0) + 0.01952 Sulfoquinovosyldiacylglycerol (n-C18_1) + 0.01952 Sulfoquinovosyldiacylglycerol (n-C18_1) + 0.051887 Sulfoquinovosyldiacylglycerol (n-C18_2) + 0.001606 Sulfoquinovosyldiacylglycerol (n-C18_3) + 0.002224 Sulfoquinovosyldiacylglycerol (n-C18_3) + 6e-06 Sulfoquinovosyldiacylglycerol (n-C18_4) => Biomass Lipid

Biomass reaction BiomassProtein: 0.0849442 L-Alanine + 0.050423 L-Arginine + 0.0405602 L-Asparagine + 0.050323 L-Aspartate + 0.00996374 L-Cysteine + 0.0556556 L-Glutamine + 0.0605881 L-Glutamate + 0.0738726 Glycine + 0.018619 L-Histidine + 0.0628011 L-Isoleucine + 0.114131 L-Leucine + 0.0418688 L-Lysine + 0.0196255 L-Methionine + 0.040158 L-Phenylalanine + 0.0513274 L-Proline + 0.0580707 L-Serine + 0.0549512 L-Threonine + 0.0154991 L-Tryptophan + 0.0291865 L-Tyrosine + 0.0674315 L-Valine + 4.32 ATP + 4.32 H2O => 4.32 ADP + 4.32 Phosphate + 4.32 H+ + Biomass Protein